Pathway: Ether lipid metabolism - Burkholderia thailandensis MSMB59
KEGG pathway btv00565
Organism: Burkholderia thailandensis MSMB59 (Prokaryotes > Bacteria > Betaproteobacteria > Burkholderia)
Derived from the reference map by orthology, which does not show that the pathway is active here.
Only part of this genome's gene assignments is listed here.
Class: Metabolism > Lipid metabolism

## Reactions
- O-1-Alk-1-enyl-2-acyl-sn-glycero-3-phosphoethanolamine => 1-Alkenyl-2-acylglycerol. O-1-Alk-1-enyl-2-acyl-sn-glycero-3-phosphoethanolamine + H2O <=> 1-Alkenyl-2-acylglycerol + Ethanolamine phosphate (R07381, EC 3.1.4.3). Catalysed by phospholipase C: BTHA_115, BTHA_4042, BTHA_5012.
